One subsystem of P3_C2 (Mvgnu/glyclact), a genome-scale metabolic model of an organism or community that the file does not name: 21 reactions and 26 genes.
The model file names no subsystems; reactions are grouped by the subsystem or pathway that their identifiers have in BiGG, VMH, KEGG or MetaCyc, so a group may be only a fragment of its pathway.

1. Aldehyde dehydrogenase  indole 3 acetaldehyde  NADP, EC 1.2.1.5
   H2O + Indole 3 acetaldehyde + Nicotinamide adenine dinucleotide phosphate → 2 H+ + Indole 3 acetate + Nicotinamide adenine dinucleotide phosphate - reduced  (cytosol)
   Genes: JDLLKACB_02733 or JDLLKACB_02791

2. 3-deoxy-D-arabino-heptulosonate 7-phosphate synthetase, EC 2.5.1.54
   D-Erythrose 4-phosphate + H2O + Phosphoenolpyruvate → 2-Dehydro-3-deoxy-D-arabino-heptonate 7-phosphate + Phosphate  (cytosol)
   Genes: JDLLKACB_01109

3. 3-dehydroquinate synthase, EC 4.2.3.4
   2-Dehydro-3-deoxy-D-arabino-heptonate 7-phosphate → 3-Dehydroquinate + Phosphate  (cytosol)
   Genes: JDLLKACB_01474

4. 3-dehydroquinate dehydratase, irreversible, EC 4.2.1.10
   3-Dehydroquinate → 3-Dehydroshikimate + H2O  (cytosol)
   Genes: JDLLKACB_01475 or JDLLKACB_03275

5. Shikimate dehydrogenase, EC 1.1.1.25, 1.1.1.282
   3-Dehydroshikimate + H+ + Nicotinamide adenine dinucleotide phosphate - reduced ⇌ Nicotinamide adenine dinucleotide phosphate + Shikimate  (cytosol)
   Genes: JDLLKACB_01471 or JDLLKACB_02868

6. Shikimate kinase, EC 2.7.1.71
   ATP + Shikimate → ADP + H+ + Shikimate 5-phosphate  (cytosol)
   Genes: JDLLKACB_01473

7. 3-phosphoshikimate 1-carboxyvinyltransferase, EC 2.5.1.19
   Phosphoenolpyruvate + Shikimate 5-phosphate ⇌ 5-O-(1-Carboxyvinyl)-3-phosphoshikimate + Phosphate  (cytosol)
   Genes: JDLLKACB_03615

8. Chorismate synthase, EC 4.2.3.5
   5-O-(1-Carboxyvinyl)-3-phosphoshikimate → Chorismate + Phosphate  (cytosol)
   Genes: JDLLKACB_01472

9. Anthranilate synthase, EC 4.1.3.27
   Chorismate + L-Glutamine → Anthranilate + L-Glutamate + H+ + Pyruvate  (cytosol)
   Genes: JDLLKACB_01246 or (JDLLKACB_01246 and JDLLKACB_02801)

10. Anthranilate phosphoribosyltransferase, EC 2.4.2.18
   Anthranilate + 5-Phospho-alpha-D-ribose 1-diphosphate → Diphosphate + N-(5-Phospho-D-ribosyl)anthranilate  (cytosol)
   Genes: JDLLKACB_01155

11. Phosphoribosylanthranilate isomerase (irreversible), EC 5.3.1.24
   N-(5-Phospho-D-ribosyl)anthranilate → 1-(2-Carboxyphenylamino)-1-deoxy-D-ribulose 5-phosphate  (cytosol)
   Genes: JDLLKACB_00033

12. Indole-3-glycerol-phosphate synthase, EC 4.1.1.48
   1-(2-Carboxyphenylamino)-1-deoxy-D-ribulose 5-phosphate + H+ → C'-(3-Indolyl)-glycerol 3-phosphate + CO2 + H2O  (cytosol)
   Genes: JDLLKACB_01500

13. Tryptophan synthase (indoleglycerol phosphate), EC 4.2.1.20
   C'-(3-Indolyl)-glycerol 3-phosphate + L-Serine → Glyceraldehyde 3-phosphate + H2O + L-Tryptophan  (cytosol)
   Genes: JDLLKACB_01501 or (JDLLKACB_01501 and JDLLKACB_01502)

14. Tryptophan synthase (indoleglycerol phosphate), EC 4.1.2.8, 4.2.1.20
   C'-(3-Indolyl)-glycerol 3-phosphate → Glyceraldehyde 3-phosphate + Indole  (cytosol)
   Genes: JDLLKACB_01501 and JDLLKACB_01502

15. Tryptophan synthase (indole), EC 4.2.1.122, 4.2.1.20
   Indole + L-Serine → H2O + L-Tryptophan  (cytosol)
   Genes: JDLLKACB_01501 or (JDLLKACB_01501 and JDLLKACB_01502)

16. Phenylalanine transaminase, EC 2.6.1.1, 2.6.1.5, 2.6.1.57, 2.6.1.9
   2-Oxoglutarate + L-Phenylalanine ⇌ L-Glutamate + Phenylpyruvate  (cytosol)
   Genes: JDLLKACB_00499 or JDLLKACB_00720 or JDLLKACB_00966 or JDLLKACB_02355 or JDLLKACB_03604

17. Tyrosine transaminase, EC 2.6.1.1, 2.6.1.5, 2.6.1.57, 2.6.1.9
   2-Oxoglutarate + L-Tyrosine ⇌ 3-(4-Hydroxyphenyl)pyruvate + L-Glutamate  (cytosol)
   Genes: JDLLKACB_00499 or JDLLKACB_00966 or JDLLKACB_02355 or JDLLKACB_03604

18. Tyrosine transaminase  irreversible, EC 2.6.1.1, 2.6.1.5, 2.6.1.57, 2.6.1.9
   3-(4-Hydroxyphenyl)pyruvate + L-Glutamate → 2-Oxoglutarate + L-Tyrosine  (cytosol)
   Genes: JDLLKACB_00499 or JDLLKACB_00720

19. Chorismate mutase, EC 5.4.99.5
   Chorismate → Prephenate  (cytosol)
   Genes: JDLLKACB_02920

20. Prephenate dehydrogenase, EC 1.3.1.12
   Nicotinamide adenine dinucleotide + Prephenate → 3-(4-Hydroxyphenyl)pyruvate + CO2 + Nicotinamide adenine dinucleotide - reduced  (cytosol)
   Genes: JDLLKACB_01065 or JDLLKACB_02920

21. Prephenate dehydratase, EC 4.2.1.51, 4.2.1.91
   H+ + Prephenate → CO2 + H2O + Phenylpyruvate  (cytosol)
   Genes: JDLLKACB_00862

Genes: JDLLKACB_02733, JDLLKACB_02791, JDLLKACB_01155, JDLLKACB_01246, JDLLKACB_02801, JDLLKACB_02920, JDLLKACB_01472, JDLLKACB_01109, JDLLKACB_01474, JDLLKACB_01475, JDLLKACB_03275, JDLLKACB_01500, JDLLKACB_00499, JDLLKACB_00720, JDLLKACB_00966, JDLLKACB_02355, JDLLKACB_03604, JDLLKACB_01065, JDLLKACB_00862, JDLLKACB_00033, JDLLKACB_03615, JDLLKACB_01471, JDLLKACB_02868, JDLLKACB_01473, JDLLKACB_01501, JDLLKACB_01502

Subsystem: Tyrosine, Tryptophan, and Phenylalanine Metabolism